Fischerella-sp-NIES-3754 (paromita98/RECONSTRUCTION-OF-GENOME-SCALE-METABOLIC-MODEL): putrescine degradation III
Organism: an organism or community that the file does not name
41 reactions and 9 genes.

reaction | equation | compartment | EC | gene rule | PMID
2,5-dioxopentanoate:NADP+ 5-oxidoreductase | H2O + NADP + 2,5-Dioxopentanoate <-> 2 H+ + 2-Oxoglutarate + NADPH | cytosol | 1.2.1.26 | NZ_AP017305_1_109127_107763 or NZ_AP017305_1_1502088_1500733 or NZ_AP017305_1_2874646_2876088 or NZ_AP017305_1_5547849_5546341 or NZ_AP017305_1_5583304_5581871 | -
Acetaldehyde:NAD+ oxidoreductase | H2O + NAD + Acetaldehyde -> 2 H+ + NADH + Acetate | cytosol | 1.2.1.3, 1.1.1.70 | NZ_AP017305_1_109127_107772 or NZ_AP017305_1_1502088_1500733 or NZ_AP017305_1_2874649_2876100 or NZ_AP017305_1_5547849_5546341 or NZ_AP017305_1_5583298_5581862 | -
3-aminopropanal:NAD+ oxidoreductase | 2 H+ + NADH + beta-Alanine <-> H2O + NAD + 3-Aminopropanal | cytosol | 1.2.1.3, 1.1.1.70 | NZ_AP017305_1_109127_107772 or NZ_AP017305_1_1502088_1500733 or NZ_AP017305_1_2874649_2876100 or NZ_AP017305_1_5547849_5546341 or NZ_AP017305_1_5583298_5581862 | -
D-Glyceraldehyde:NAD+ oxidoreductase | H2O + NAD + D-Glyceraldehyde -> 2 H+ + NADH + Glycerate | cytosol | 1.2.1.3, 1.1.1.70 | NZ_AP017305_1_109127_107772 or NZ_AP017305_1_1502088_1500733 or NZ_AP017305_1_2874649_2876100 or NZ_AP017305_1_5547849_5546341 or NZ_AP017305_1_5583304_5581871 | -
4-Aminobutyraldehyde:NAD+ oxidoreductase | H2O + NADP + 4-Aminobutanal -> 2 H+ + NADPH + GABA | cytosol | 1.2.1.3, 1.1.1.70 | NZ_AP017305_1_109127_107772 or NZ_AP017305_1_1502088_1500733 or NZ_AP017305_1_2874649_2876100 or NZ_AP017305_1_5547849_5546341 or NZ_AP017305_1_5583304_5581871 | -
Tryptamine:oxygen oxidoreductase(deaminating)(flavin-containing) | H2O + O2 + Tryptamine -> H2O2 + NH3 + Indoleacetaldehyde | cytosol | 1.4.3.4, 1.4.3.9 | - | -
Indole-3-acetaldehyde:NAD+ oxidoreductase | H2O + NAD + Indoleacetaldehyde <-> 2 H+ + NADH + Indoleacetate | cytosol | 1.2.1.3, 1.1.1.70 | NZ_AP017305_1_109127_107772 or NZ_AP017305_1_1502088_1500733 or NZ_AP017305_1_2874649_2876100 or NZ_AP017305_1_5547849_5546341 or NZ_AP017305_1_5583304_5581871 | -
Tyramine:oxygen oxidoreductase(deaminating)(flavin-containing) | H2O + O2 + Tyramine -> H2O2 + NH3 + 4-Hydroxyphenylacetaldehyde | cytosol | 1.4.3.4, 1.4.3.9 | - | -
Aminoacetone:oxygen oxidoreductase(deaminating)(flavin-containing) | H2O + O2 + Aminoacetone -> H2O2 + NH3 + 2-Oxopropanal | cytosol | 1.4.3.4, 1.4.3.9 | - | -
4-[(1R)-2-Amino-1-hydroxyethyl]-1,2-benzenediol:oxygen oxidoreductase(deaminating)(flavin-containing) | H2O + O2 + Arterenol -> H2O2 + NH3 + 3,4-Dihydroxymandelaldehyde | cytosol | 1.4.3.4, 1.4.3.9 | - | -
3,4-Dihydroxymandelaldehyde:NAD+ oxidoreductase | H2O + NAD + 3,4-Dihydroxymandelaldehyde <-> 2 H+ + NADH + Dihydroxymandelic acid | cytosol | 1.2.1.3, 1.1.1.70 | NZ_AP017305_1_109127_107772 or NZ_AP017305_1_1502088_1500733 or NZ_AP017305_1_2874649_2876100 or NZ_AP017305_1_5547849_5546341 or NZ_AP017305_1_5583298_5581862 | -
4-aminobutanal:NAD+ 1-oxidoreductase | H2O + NAD + 4-Aminobutanal -> 2 H+ + NADH + GABA | cytosol | 1.2.1.3, 1.1.1.70 | NZ_AP017305_1_109127_107772 or NZ_AP017305_1_1502088_1500733 or NZ_AP017305_1_2874649_2876100 or NZ_AP017305_1_5547849_5546341 or NZ_AP017305_1_5583304_5581871 | -
Phenethylamine:oxygen oxidoreductase (deaminating) | H2O + O2 + Phenethylamine -> H2O2 + NH3 + alpha-Tolualdehyde | cytosol | 1.4.3.4, 1.4.3.9 | - | -
5-Hydroxytryptamine:oxygen oxidoreductase(deaminating)(flavin-containing) | H2O + O2 + Serotonin -> H2O2 + NH3 + 5-Hydroxyindoleacetaldehyde | cytosol | 1.4.3.4, 1.4.3.9 | - | -
5-Hydroxyindoleacetaldehyde:NAD+ oxidoreductase | H2O + NAD + 5-Hydroxyindoleacetaldehyde <-> 2 H+ + NADH + 5-Hydroxyindoleacetate | cytosol | 1.2.1.3, 1.1.1.70 | NZ_AP017305_1_109127_107772 or NZ_AP017305_1_1502088_1500733 or NZ_AP017305_1_2874649_2876100 or NZ_AP017305_1_5547849_5546341 or NZ_AP017305_1_5583304_5581871 | -
4-[(1R)-1-Hydroxy-2-(methylamino)ethyl]-1,2-benzenediol:oxygen oxidoreductase(deaminating)(flavin-containing) | H2O + O2 + L-Adrenaline -> H2O2 + 3,4-Dihydroxymandelaldehyde + Methanamine | cytosol | 1.4.3.4, 1.4.3.9 | - | -
2-Propyn-1-al:NAD+ oxidoreductase | H2O + NAD + 2-Propyn-1-al <-> 2 H+ + NADH + Propynoate | cytosol | 1.2.1.3, 1.1.1.70 | NZ_AP017305_1_109127_107772 or NZ_AP017305_1_1502088_1500733 or NZ_AP017305_1_2874649_2876100 or NZ_AP017305_1_5547849_5546341 or NZ_AP017305_1_5583304_5581871 | -
D-Glucuronolactone:NAD+ oxidoreductase | 2 H2O + NAD + Glucurone -> 3 H+ + NADH + D-Glucarate | cytosol | 1.2.1.3, 1.1.1.70 | NZ_AP017305_1_109127_107772 or NZ_AP017305_1_1502088_1500733 or NZ_AP017305_1_2874649_2876100 or NZ_AP017305_1_5547849_5546341 or NZ_AP017305_1_5583304_5581871 | -
4-Trimethylammoniobutanal:NAD+ 1-oxidoreductase | H2O + NAD + 4-Trimethylammoniobutanal <-> 2 H+ + NADH + gamma-butyrobetaine | cytosol | 1.2.1.3, 1.1.1.70 | NZ_AP017305_1_109127_107763 or NZ_AP017305_1_1502088_1500733 or NZ_AP017305_1_2874649_2876100 or NZ_AP017305_1_5547849_5546341 or NZ_AP017305_1_5583298_5581862 | -
(S)-Methylmalonate semialdehyde:NAD+ oxidoreductase | H2O + NAD + 3-Oxo-2-methylpropanoate <-> 2 H+ + NADH + Methylmalonate | cytosol | 1.2.1.3, 1.1.1.70 | NZ_AP017305_1_109127_107772 or NZ_AP017305_1_1502088_1500733 or NZ_AP017305_1_2874649_2876100 or NZ_AP017305_1_5547849_5546341 or NZ_AP017305_1_5583304_5581871 | -
N-Acetylputrescine:oxygen oxidoreductase(deaminating)(flavin-containing) | H2O + O2 + N-Acetylputrescine -> H2O2 + NH3 + N4-Acetylaminobutanal | cytosol | 1.4.3.4, 1.4.3.9 | - | -
N4-Acetylaminobutanal:NAD+ oxidoreductase | H2O + NAD + N4-Acetylaminobutanal <-> 2 H+ + NADH + 4-Acetamidobutanoate | cytosol | 1.2.1.3, 1.1.1.70 | NZ_AP017305_1_109127_107772 or NZ_AP017305_1_1502088_1500733 or NZ_AP017305_1_2874649_2876100 or NZ_AP017305_1_5547849_5546341 or NZ_AP017305_1_5583304_5581871 | -
Imidazole acetaldehyde:NAD+ oxidoreductase | H2O + NAD + Imidazole acetaldehyde <-> 2 H+ + NADH + 4-Imidazoleacetate | cytosol | 1.2.1.3, 1.1.1.70 | NZ_AP017305_1_109127_107772 or NZ_AP017305_1_1502088_1500733 or NZ_AP017305_1_2874649_2876100 or NZ_AP017305_1_5547849_5546341 or NZ_AP017305_1_5583304_5581871 | -
4-(2-Aminoethyl)-1,2-benzenediol:oxygen oxidoreductase(deaminating)(flavin-containing) | H2O + O2 + Dopamine -> H2O2 + NH3 + Protocatechuatealdehyde | cytosol | 1.4.3.4, 1.4.3.9 | - | -
3,4-Dihydroxyphenylacetaldehyde:NAD+ oxidoreductase | H2O + NAD + Protocatechuatealdehyde <-> 2 H+ + NADH + Homoprotocatechuate | cytosol | 1.2.1.3, 1.1.1.70 | NZ_AP017305_1_109127_107772 or NZ_AP017305_1_1502088_1500733 or NZ_AP017305_1_2874649_2876100 or NZ_AP017305_1_5547849_5546341 or NZ_AP017305_1_5583292_5581853 | -
3alpha,7alpha-Dihydroxy-5beta-cholestan-26-al:NAD+ oxidoreductase | H2O + NAD + 3alpha,7alpha-Dihydroxy-5beta-cholestan-26-al <-> 2 H+ + NADH + 3alpha,7alpha-Dihydroxy-5beta-cholestanate | cytosol | 1.2.1.3, 1.1.1.70 | NZ_AP017305_1_109127_107772 or NZ_AP017305_1_1502088_1500733 or NZ_AP017305_1_2874649_2876100 or NZ_AP017305_1_5547849_5546341 or NZ_AP017305_1_5583304_5581871 | -
N-Methylhistamine:oxygen oxidoreductase (deaminating) (copper-containing) | H2O + O2 + 3-Methylhistamine -> H2O2 + NH3 + Methylimidazoleacetaldehyde | cytosol | 1.4.3.4, 1.4.3.9 | - | -
3-Methoxytyramine:oxygen oxidoreductase (deaminating) (copper-containing) | H2O + O2 + 3-Methoxytyramine -> H2O2 + NH3 + 3-Methoxy-4-hydroxyphenylacetaldehyde | cytosol | 1.4.3.4, 1.4.3.9 | - | -
L-Normetanephrine:oxygen oxidoreductase (deaminating) (copper-containing) | H2O + O2 + L-Normetanephrine -> H2O2 + NH3 + 3-Methoxy-4-hydroxyphenylglycolaldehyde | cytosol | 1.4.3.4, 1.4.3.9 | - | -
3-Methoxy-4-hydroxyphenylglycolaldehyde:NAD+ oxidoreductase | H2O + NAD + 3-Methoxy-4-hydroxyphenylglycolaldehyde <-> 2 H+ + NADH + Vanillylmandelic acid | cytosol | 1.2.1.3, 1.1.1.70 | NZ_AP017305_1_109127_107772 or NZ_AP017305_1_1502088_1500733 or NZ_AP017305_1_2874649_2876100 or NZ_AP017305_1_5547849_5546341 or NZ_AP017305_1_5583298_5581862 | -
L-Metanephrine:oxygen oxidoreductase (deaminating) (flavin-containing) | H2O + O2 + L-Metanephrine -> H2O2 + Methanamine + 3-Methoxy-4-hydroxyphenylglycolaldehyde | cytosol | 1.4.3.4, 1.4.3.9 | - | -
3-Hydroxykynurenamine:oxygen oxidoreductase(deaminating)(flavin-containing) | O2 + 3-Hydroxykynurenamine -> H2O2 + NH3 + Quinoline-4,8-diol | cytosol | 1.4.3.4, 1.4.3.9 | - | -
5-Hydroxykynurenamine:oxygen oxidoreductase(deaminating)(flavin-containing) | O2 + 5-Hydroxykynurenamine -> H2O2 + NH3 + Quinoline-4,6-diol | cytosol | 1.4.3.4, 1.4.3.9 | - | -
Chloroacetaldehyde:NAD+ oxidoreductase | H2O + NAD + 2-Chloroethanal <-> 2 H+ + NADH + Chloroacetic acid | cytosol | 1.2.1.3, 1.1.1.70 | NZ_AP017305_1_109127_107772 or NZ_AP017305_1_1502088_1500733 or NZ_AP017305_1_2874649_2876100 or NZ_AP017305_1_5547849_5546341 or NZ_AP017305_1_5583304_5581871 | -
Aldehyde:NAD+ oxidoreductase | H2O + NAD + Perillaldehyde <-> 2 H+ + NADH + Perillic acid | cytosol | 1.2.1.3, 1.1.1.70 | NZ_AP017305_1_109127_107772 or NZ_AP017305_1_1502088_1500733 or NZ_AP017305_1_2874649_2876100 or NZ_AP017305_1_5547849_5546341 or NZ_AP017305_1_5583304_5581871 | -
1-octanal dehydrogenase (NAD+) | H2O + NAD + octanal <-> 2 H+ + NADH + octanoate | cytosol | 1.2.1.3, 1.1.1.70 | NZ_AP017305_1_109127_107772 or NZ_AP017305_1_1502088_1500733 or NZ_AP017305_1_2874649_2876100 or NZ_AP017305_1_5547849_5546341 or NZ_AP017305_1_5583304_5581871 | -
fatty aldehyde dehydrogenase | H2O + NAD + 1-Octanal <-> 2 H+ + NADH + octanoate | cytosol | 1.2.1.3, 1.1.1.70 | NZ_AP017305_1_109127_107772 or NZ_AP017305_1_1502088_1500733 or NZ_AP017305_1_2874649_2876100 or NZ_AP017305_1_5547849_5546341 or NZ_AP017305_1_5583304_5581871 | -
didemethylcitalopram:oxygen oxidoreductase(deaminating)(flavin-containing) | H2O + O2 + Didemethylcitalopram -> H2O2 + NH3 + Citalopram aldehyde | cytosol | 1.4.3.4, 1.4.3.9 | - | -
Citalopram:oxygen oxidoreductase(deaminating)(flavin-containing) | H2O + O2 + Citalopram -> H2O2 + Citalopram aldehyde + (CH3)2NH | cytosol | 1.4.3.4, 1.4.3.9 | - | -
Demethylcitalopram:oxygen oxidoreductase(deaminating)(flavin-containing) | H2O + O2 + Demethylcitalopram -> H2O2 + Methanamine + Citalopram aldehyde | cytosol | 1.4.3.4, 1.4.3.9 | - | -
3-Butyn-1-al:NAD+ oxidoreductase | H2O + NAD + 3-Butyn-1-al <-> 2 H+ + NADH + 3-Butynoate | cytosol | 1.2.1.3, 1.1.1.70 | NZ_AP017305_1_109127_107772 or NZ_AP017305_1_1502088_1500733 or NZ_AP017305_1_2874649_2876100 or NZ_AP017305_1_5547849_5546341 or NZ_AP017305_1_5583304_5581871 | -

Genes: NZ_AP017305_1_109127_107763, NZ_AP017305_1_1502088_1500733, NZ_AP017305_1_2874646_2876088, NZ_AP017305_1_5547849_5546341, NZ_AP017305_1_5583304_5581871, NZ_AP017305_1_109127_107772, NZ_AP017305_1_2874649_2876100, NZ_AP017305_1_5583298_5581862, NZ_AP017305_1_5583292_5581853